Transport, extracellular in Saccharomyces cerevisiae S288C
Subsystem of cerevisiaeMod3 (notblank/Sacaromises-B-and-C), a genome-scale metabolic model of Saccharomyces cerevisiae S288C. It holds 129 reactions and 94 genes.
The model file names no subsystems; reactions are grouped by the subsystem or pathway that their identifiers have in BiGG, VMH, KEGG or MetaCyc, so a group may be only a fragment of its pathway.

- 2 Hydroxybutyrate [extracellular space] + H+ [extracellular space] ⇌ 2 Hydroxybutyrate [cytosol] + H+ [cytosol]. 2 hydroxybutyrate cotransport with proton, no gene assigned.
- 2 methylbutyl acetate [cytosol] → 2 methylbutyl acetate [extracellular space]. 2 methylbutyl transport  extracellular, no gene assigned.
- 2 methylbutyraldehyde [cytosol] ⇌ 2 methylbutyraldehyde [extracellular space]. 2 Methylbutanal transport  extracellular, no gene assigned.
- 2 methyl 1 butanol [cytosol] ⇌ 2 methyl 1 butanol [extracellular space]. 2 methyl 1 butanol transport  extracellular, no gene assigned.
- 2 methylpropanal [cytosol] ⇌ 2 methylpropanal [extracellular space]. 2 methylpropanal transport  extracellular, no gene assigned.
- 2 phenylethanol [extracellular space] ⇌ 2 phenylethanol [cytosol]. 2 phenylethanol reversible transport, no gene assigned.
- 3-Carboxy-3-hydroxy-4-methylpentanoate [cytosol] ⇌ 3-Carboxy-3-hydroxy-4-methylpentanoate [extracellular space]. 2 Isopropylmalate transport  diffusion, no gene assigned.
- 3 Methylbutanal [cytosol] ⇌ 3 Methylbutanal [extracellular space]. 3 methylbutanal transport  extracellular, no gene assigned.
- (S)-3-Methyl-2-oxopentanoate [extracellular space] ⇌ (S)-3-Methyl-2-oxopentanoate [cytosol]. 3mop reversible trasport, no gene assigned.
- 5-Amino-4-oxopentanoate [extracellular space] + H+ [extracellular space] → 5-Amino-4-oxopentanoate [cytosol] + H+ [cytosol]. 5 Aminolevulinate transport in via proton symport, encoded by UGA4.
- 8-Amino-7-oxononanoate [extracellular space] + H+ [extracellular space] ⇌ 8-Amino-7-oxononanoate [cytosol] + H+ [cytosol]. 8 Amino 7 oxononanoate reversible transport via proton symport, encoded by BIO5.
- L Arabinitol [extracellular space] ⇌ L Arabinitol [cytosol]. L arabinitol transport via passive diffusion, no gene assigned.
- 4-Aminobutanoate [extracellular space] + H+ [extracellular space] ⇌ 4-Aminobutanoate [cytosol] + H+ [cytosol]. 4 aminobutyrate reversible transport in via proton symport, encoded by PUT4 or UGA4.
- Acetaldehyde [extracellular space] ⇌ Acetaldehyde [cytosol]. Acetaldehyde reversible transport, no gene assigned.
- Acetic ester [cytosol] → Acetic ester [extracellular space]. Acetic ester transport  extracellular, no gene assigned.
- Acetate [extracellular space] + H+ [extracellular space] ⇌ Acetate [cytosol] + H+ [cytosol]. Acetate reversible transport via proton symport, encoded by BPH1.
- Acetate [extracellular space] ⇌ Acetate [cytosol]. Acetate transporter, encoded by ADY2.
- Adenine [extracellular space] + H+ [extracellular space] → Adenine [cytosol] + H+ [cytosol]. Adenine transport in via proton symport, encoded by FCY2 or FCY21 or FCY22 or TPN1.
- L-Alanine [extracellular space] + H+ [extracellular space] ⇌ L-Alanine [cytosol] + H+ [cytosol]. L alanine reversible transport via proton symport, encoded by GAP1 or DIP5 or AGP1 or TAT2 or PUT4.
- Allantoin [extracellular space] → Allantoin [cytosol]. Allantoin irreversible uniport, encoded by DAL4.
- Allantoate [extracellular space] → Allantoate [cytosol]. Allantoate irreversible uniport, encoded by DAL5.
- S-Adenosyl-L-methionine [extracellular space] + H+ [extracellular space] → S-Adenosyl-L-methionine [cytosol] + H+ [cytosol]. S adenosyl L methionine transport in via proton symport, encoded by SAM3.
- D Arabinose [extracellular space] ⇌ D Arabinose [cytosol]. D arabinose reversible transport, no gene assigned.
- L-Arabinose [extracellular space] ⇌ L-Arabinose [cytosol]. L arabinoase extracellular transport, no gene assigned.
- L-Arginine [extracellular space] + H+ [extracellular space] ⇌ L-Arginine [cytosol] + H+ [cytosol]. L arganine reversible transport via proton symport, encoded by GAP1 or CAN1 or ALP1.
- ATP [cytosol] + H2O [cytosol] → ADP [cytosol] + H+ [extracellular space] + Phosphate [cytosol]. ATPase  cytosolic (EC 3.6.1.15, 3.6.1.3, 3.6.1.5), encoded by (PMP1 and PMP2 and PMA1) or (PMP1 and PMP2 and PMA2).
- Biotin [extracellular space] + H+ [extracellular space] → Biotin [cytosol] + H+ [cytosol]. Biotin uptake, encoded by VHT1.
- Choline [extracellular space] + H+ [extracellular space] → Choline [cytosol] + H+ [cytosol]. Choline transport via proton symport, encoded by HNM1.
- Citrate [extracellular space] + H+ [extracellular space] ⇌ Citrate [cytosol] + H+ [cytosol]. Citrate reversible transport via symport, no gene assigned.
- CO2 [extracellular space] ⇌ CO2 [cytosol]. CO2 transporter via diffusion, no gene assigned.
- L-Carnitine [extracellular space] ⇌ L-Carnitine [cytosol]. L carnitine reversible transport, encoded by AGP2.
- L-Cysteine [extracellular space] + H+ [extracellular space] ⇌ L-Cysteine [cytosol] + H+ [cytosol]. L cysteine reversible transport via proton symport, encoded by GAP1 or GNP1 or BAP2 or BAP3 or TAT1 or TAT2.
- Deoxyadenosine [extracellular space] + H+ [extracellular space] → Deoxyadenosine [cytosol] + H+ [cytosol]. Deoxyadenosine transport in via proton symport, no gene assigned.
- 7,8-Diaminononanoate [extracellular space] + H+ [extracellular space] ⇌ 7,8-Diaminononanoate [cytosol] + H+ [cytosol]. 7 8 Diaminononanoate reversible transport via proton symport, no gene assigned.
- Deoxycytidine [extracellular space] + H+ [extracellular space] → Deoxycytidine [cytosol] + H+ [cytosol]. Deoxycytidine transport in via proton symport, no gene assigned.
- Deoxyguanosine [extracellular space] + H+ [extracellular space] → Deoxyguanosine [cytosol] + H+ [cytosol]. Deoxyguanosine transport in via proton symport, no gene assigned.
- Deoxyinosine [extracellular space] + H+ [extracellular space] → Deoxyinosine [cytosol] + H+ [cytosol]. Deoxyinosine transport in via proton symport, no gene assigned.
- DTTP [extracellular space] ⇌ DTTP [cytosol]. DTTP reversible uniport, no gene assigned.
- Deoxyuridine [extracellular space] + H+ [extracellular space] → Deoxyuridine [cytosol] + H+ [cytosol]. Deoxyuridine transport in via proton symport, no gene assigned.
- H+ [extracellular space] + D-Lactate [extracellular space] ⇌ H+ [cytosol] + D-Lactate [cytosol]. D lactate transport via proton symport, encoded by JEN1.
- Episterol [extracellular space] ⇌ Episterol [cytosol]. Episterol reversible transport, encoded by AUS1 or PDR11.
- Ergosterol [extracellular space] ⇌ Ergosterol [cytosol]. Ergosterol reversible transport, encoded by PDR11 or AUS1.
- Ethanolamine [extracellular space] ⇌ Ethanolamine [cytosol]. Ethanolamine transport via diffusion  extracellular, no gene assigned.
- Ethanol [extracellular space] ⇌ Ethanol [cytosol]. Ethanol reversible transport, no gene assigned.
- Fe2+ [extracellular space] → Fe2+ [cytosol]. Iron  II  transport, encoded by FET4.
- Fecosterol [extracellular space] ⇌ Fecosterol [cytosol]. Fecosterol reversible transport, encoded by AUS1 or PDR11.
- Formate [extracellular space] ⇌ Formate [cytosol]. Formate transport via diffusion, no gene assigned.
- D-Fructose [extracellular space] + H+ [extracellular space] → D-Fructose [cytosol] + H+ [cytosol]. D fructose transport in via proton symport, encoded by HXT1 or HXT10 or HXT11 or HXT13 or HXT15 or HXT16 or HXT17 or HXT2 or HXT3 or HXT4 or HXT5 or HXT6 or HXT7 or HXT8 or HXT9.
- Sn-Glycero-3-phosphocholine [extracellular space] ⇌ Sn-Glycero-3-phosphocholine [cytosol]. Glycero 3 phosphocholine transport  extracellular to cytosol, encoded by GIT1.
- Sn-Glycero-3-phospho-1-inositol [extracellular space] ⇌ Sn-Glycero-3-phospho-1-inositol [cytosol]. Glycero 3 phospho 1 inositol transport  extracellular to cytosol, encoded by GIT1.
- D-Glucosamine 6-phosphate [extracellular space] ⇌ D-Glucosamine 6-phosphate [cytosol]. D glucosamine 6 phosphate reversible uniport, no gene assigned.
- Glycolaldehyde [extracellular space] ⇌ Glycolaldehyde [cytosol]. Glycoaldehydye reversible transport, no gene assigned.
- D-Glucose [extracellular space] → D-Glucose [cytosol]. Glucose transport  uniport, encoded by HXT4 or GAL2 or HXT11 or STL1 or HXT1 or HXT13 or HXT15 or HXT16 or HXT10 or HXT17 or HXT2 or HXT3 or HXT5 or HXT6 or HXT7 or HXT8 or HXT9.
- L-Glutamine [extracellular space] + H+ [extracellular space] ⇌ L-Glutamine [cytosol] + H+ [cytosol]. L glutamine reversible transport via proton symport, encoded by GAP1 or AGP1 or GNP1 or DIP5.
- Glyoxylate [cytosol] ⇌ Glyoxylate [extracellular space]. Glyoxylate transport, no gene assigned.
- Glycine [extracellular space] + H+ [extracellular space] ⇌ Glycine [cytosol] + H+ [cytosol]. Glycine reversible transport via proton symport, encoded by GAP1 or TAT2 or DIP5 or PUT4.
- Guanosine [extracellular space] + H+ [extracellular space] → Guanosine [cytosol] + H+ [cytosol]. Guanosine transport in via proton symport, no gene assigned.
- Oxidized glutathione [extracellular space] → Oxidized glutathione [cytosol]. Oxidized glutathione irreversible uniport, no gene assigned.
- Reduced glutathione [extracellular space] → Reduced glutathione [cytosol]. Glutathione transport, encoded by OPT1.
- Guanine [extracellular space] + H+ [extracellular space] ⇌ Guanine [cytosol] + H+ [cytosol]. Guanine reversible transport via proton symport, encoded by FCY2 or FCY21 or FCY22 or TPN1.
- H2O [extracellular space] ⇌ H2O [cytosol]. H2O transport via diffusion, encoded by AQY1 or AQY2.
- Hexadecanoate (n-C16:0) [extracellular space] → Hexadecanoate (n-C16:0) [cytosol]. Hexadecanoate  n C160  transport in via uniport, no gene assigned.
- Hexadecenoate (n-C16:1) [extracellular space] → Hexadecenoate (n-C16:1) [cytosol]. Hexadecenoate  n C161  transport in via uniport, no gene assigned.
- H+ [extracellular space] + Hypoxanthine [extracellular space] ⇌ H+ [cytosol] + Hypoxanthine [cytosol]. Hypoxanthine reversible transport via proton symport, no gene assigned.
- Isoamyl acetate [cytosol] → Isoamyl acetate [extracellular space]. Isoamyl acetate transport  extracellular, no gene assigned.
- Isoamyl alcohol [cytosol] ⇌ Isoamyl alcohol [extracellular space]. Isoamyl alcohol transport  extracellular, no gene assigned.
- Isobutyl acetate [cytosol] → Isobutyl acetate [extracellular space]. Isobutyl acetate transport  extracellular, no gene assigned.
- Isobutyl alcohol [cytosol] ⇌ Isobutyl alcohol [extracellular space]. Isobutyl alcohol transport  extracellular, no gene assigned.
- Indole 3 ethanol [cytosol] ⇌ Indole 3 ethanol [extracellular space]. Tryptophol transport  extracellular, no gene assigned.
- H+ [extracellular space] + Potassium [extracellular space] ⇌ H+ [cytosol] + Potassium [cytosol]. Potassium reversible transport  via proton symport, no gene assigned.
- Lanosterol [extracellular space] ⇌ Lanosterol [cytosol]. Lanosterol reversible transport, encoded by AUS1 or PDR11.
- H+ [extracellular space] + L-Lysine [extracellular space] ⇌ H+ [cytosol] + L-Lysine [cytosol]. L lysine reversible transport via proton symport, encoded by LYP1 or GAP1.
- H+ [extracellular space] + L-Lactate [extracellular space] ⇌ H+ [cytosol] + L-Lactate [cytosol]. L lactate reversible transport via proton symport, encoded by JEN1.
- H+ [extracellular space] + Maltose [extracellular space] → H+ [cytosol] + Maltose [cytosol]. Maltose transport in via proton symport, encoded by MAL11 or MAL31 or MPH2 or MPH3.
- H+ [extracellular space] + D-Mannose [extracellular space] → H+ [cytosol] + D-Mannose [cytosol]. D mannose transport in via proton symport, encoded by HXT1 or HXT10 or HXT11 or HXT13 or HXT15 or HXT16 or HXT17 or HXT2 or HXT3 or HXT4 or HXT5 or HXT6 or HXT7 or HXT8 or HXT9.
- H+ [extracellular space] + Melibiose [extracellular space] → H+ [cytosol] + Melibiose [cytosol]. Melibiose transport in via symport, no gene assigned.
- H+ [extracellular space] + L-Methionine [extracellular space] ⇌ H+ [cytosol] + L-Methionine [cytosol]. L methionine reversible transport via proton symport, encoded by GAP1 or AGP1 or GNP1 or BAP2 or BAP3 or MUP1 or MUP3.
- H+ [extracellular space] + S-Methyl-L-methionine [extracellular space] → H+ [cytosol] + S-Methyl-L-methionine [cytosol]. S methylmethionine permease, encoded by MMP1.
- Nicotinate [extracellular space] ⇌ Nicotinate [cytosol]. Nicotinic acid transport, encoded by TNA1.
- Nicotinamide adenine dinucleotide phosphate [cytosol] ⇌ Nicotinamide adenine dinucleotide phosphate [extracellular space]. NADP transporter, no gene assigned.
- H+ [extracellular space] + Sodium [cytosol] ⇌ H+ [cytosol] + Sodium [extracellular space]. Sodium proton antiporter  HNA is 11, encoded by NHA1.
- N N bisformyl dityrosine [cytosol] → N N bisformyl dityrosine [extracellular space]. N N bisformyl dityrosine transport  extracellular, encoded by DTR1.
- Ammonium [extracellular space] ⇌ Ammonium [cytosol]. Ammonia reversible transport, encoded by MEP1 or MEP2 or MEP3.
- Ammonium [cytosol] → Ammonium [extracellular space]. Ammonia transport  efflux  cytosol to extracellular, encoded by ATO3.
- H+ [extracellular space] + NMN [extracellular space] → H+ [cytosol] + NMN [cytosol]. Nmntp, no gene assigned.
- O2 [extracellular space] ⇌ O2 [cytosol]. O2 transport  diffusion, no gene assigned.
- Oxaloacetate [cytosol] ⇌ Oxaloacetate [extracellular space]. Oxaloacetate transport (EC 5.3.2.2), no gene assigned.
- Octadecanoate (n-C18:0) [extracellular space] → Octadecanoate (n-C18:0) [cytosol]. Octadecanoate  n C180  transport in via uniport, no gene assigned.
- Octadecenoate (n-C18:1) [extracellular space] → Octadecenoate (n-C18:1) [cytosol]. Octadecenoate  n C181  transport in via uniport, no gene assigned.
- Octadecadienoate n C182 [extracellular space] → Octadecadienoate n C182 [cytosol]. Octadecynoate  n C182  transport in via uniport, no gene assigned.
- H+ [extracellular space] + Ornithine [extracellular space] ⇌ H+ [cytosol] + Ornithine [cytosol]. Orntithine reversible transport in via proton symport, encoded by GAP1 or CAN1.
- Phenylacetaldehyde [cytosol] ⇌ Phenylacetaldehyde [extracellular space]. Phenylacetaldehyde transport  extracellular, no gene assigned.
- Adenosine 3',5'-bisphosphate [extracellular space] ⇌ Adenosine 3',5'-bisphosphate [cytosol]. PAP reversible uniport, no gene assigned.
- H+ [extracellular space] + Peptide [extracellular space] → H+ [cytosol] + Peptide [cytosol]. Peptide transport in via proton symport, encoded by PTR2.
- Phenethyl acetate [cytosol] → Phenethyl acetate [extracellular space]. Phenethyl acetate transport  extracellular, no gene assigned.
- H+ [extracellular space] + Phosphate [extracellular space] ⇌ H+ [cytosol] + Phosphate [cytosol]. Phosphate reversible transport via symport, encoded by PHO84 or PHO87 or PHO89 or PHO90 or PHO91.
- H+ [extracellular space] + (R)-Pantothenate [extracellular space] ⇌ H+ [cytosol] + (R)-Pantothenate [cytosol]. Pantothenate reversible transport via proton symport, encoded by FEN2.
- H+ [extracellular space] + L-Proline [extracellular space] ⇌ H+ [cytosol] + L-Proline [cytosol]. L proline reversible transport via proton symport, encoded by GAP1 or PUT4.
- H+ [extracellular space] + D-Ribose [extracellular space] → H+ [cytosol] + D-Ribose [cytosol]. Ribose transport in via proton symporter, no gene assigned.
- D-Sorbitol [extracellular space] ⇌ D-Sorbitol [cytosol]. D sorbitol transport via passive diffusion, no gene assigned.
- L Sorbitol [extracellular space] ⇌ L Sorbitol [cytosol]. L sorbitol transport via passive diffusion, no gene assigned.
- Sulfite [cytosol] → Sulfite [extracellular space]. Sulfite transport  efflux  cytosol to extracellular, encoded by SSU1.
- Sulfate [extracellular space] → Sulfate [cytosol]. Sulfate irreversible uniport, encoded by SUL1 or SUL2 or VSB1.
- H+ [cytosol] + Spermine [extracellular space] → H+ [extracellular space] + Spermine [cytosol]. Spermine transport via proton antiport irreversible, encoded by TPO1 or TPO3 or TPO4 or TPO2.
- L Sorbose [extracellular space] ⇌ L Sorbose [cytosol]. L sorbose reversible transport, no gene assigned.
- H+ [extracellular space] + Succinate [extracellular space] ⇌ H+ [cytosol] + Succinate [cytosol]. Succinate transport via proton symport, no gene assigned.
- H+ [extracellular space] + Sucrose [extracellular space] → H+ [cytosol] + Sucrose [cytosol]. Sucrose transport in via proton symport, no gene assigned.
- Taurine [cytosol] ⇌ Taurine [extracellular space]. Taurine transport, no gene assigned.
- H+ [extracellular space] + Thiamin [extracellular space] → H+ [cytosol] + Thiamin [cytosol]. Thiamine transport in via proton symport, encoded by THI7 or NRT1 or THI72.
- H+ [extracellular space] + Thymine [cytosol] ⇌ H+ [cytosol] + Thymine [extracellular space]. Thymine reversible transport via proton antiport, no gene assigned.
- H+ [extracellular space] + Trehalose [extracellular space] → H+ [cytosol] + Trehalose [cytosol]. Trehalose transport in via proton symporter, no gene assigned.
- Tetradecanoate (n-C14:0) [extracellular space] ⇌ Tetradecanoate (n-C14:0) [cytosol]. Fatty acid transport, no gene assigned.
- 2 H+ [extracellular space] + Urea [extracellular space] ⇌ 2 H+ [cytosol] + Urea [cytosol]. Urea reversible transport via proton symport  2 H, encoded by DUR3.
- H+ [extracellular space] + Uridine [extracellular space] → H+ [cytosol] + Uridine [cytosol]. Uridine transport in via proton symport, encoded by FUI1 or FUN26.
- Xanthine [extracellular space] ⇌ Xanthine [cytosol]. Xanthine reversible transport, no gene assigned.
- H+ [extracellular space] + Xanthosine [extracellular space] → H+ [cytosol] + Xanthosine [cytosol]. Xanthosine transport in via proton symport, no gene assigned.
- Xylitol [extracellular space] ⇌ Xylitol [cytosol]. Xylitol transport via passive diffusion, no gene assigned.
- D-Xylose [extracellular space] ⇌ D-Xylose [cytosol]. D xylose reversible transport, no gene assigned.
- Zymosterol [extracellular space] ⇌ Zymosterol [cytosol]. Zymosterol reversible transport, encoded by PDR11 or AUS1.
- 2-Oxoglutarate [cytosol] + L-Malate [extracellular space] ⇌ 2-Oxoglutarate [extracellular space] + L-Malate [cytosol]. Alpha ketoglutaratemalate transporter, no gene assigned.
- 2-Oxoglutarate [extracellular space] + H+ [extracellular space] ⇌ 2-Oxoglutarate [cytosol] + H+ [cytosol]. 2 oxoglutarate reversible transport via symport, no gene assigned.
- Glycerol [cytosol] ⇌ Glycerol [extracellular space]. Glycerol transport via channel, encoded by FPS1.
- Glycerol [extracellular space] + H+ [extracellular space] → Glycerol [cytosol] + H+ [cytosol]. Glycerol transport via symport, encoded by GUP1 or GUP2.
- H+ [cytosol] + Putrescine [extracellular space] → H+ [extracellular space] + Putrescine [cytosol]. Putrescine transport in via proton antiport  irreversible, encoded by TPO4 or TPO1.
- Putrescine [cytosol] → Putrescine [extracellular space]. Putrescine excretion  cytosol to extracellular, encoded by TPO5.
- Pyruvate [cytosol] → Pyruvate [extracellular space]. Pyruvate exchange  diffusion, no gene assigned.
- H+ [extracellular space] + Pyruvate [extracellular space] → H+ [cytosol] + Pyruvate [cytosol]. Pyruvate transport in via proton symport, encoded by JEN1.
- H+ [cytosol] + Spermidine [extracellular space] → H+ [extracellular space] + Spermidine [cytosol]. Spermidine transport in via proton antiport, encoded by TPO4 or TPO1.
- Spermidine [cytosol] → Spermidine [extracellular space]. Spermidine excretion  cytosol to extracellular, encoded by TPO5.

Genes: UGA4, BIO5, PUT4, BPH1, ADY2, FCY2, FCY21, FCY22, TPN1, GAP1, DIP5, AGP1, TAT2, DAL4, DAL5, SAM3, CAN1, ALP1, PMP1, PMP2, PMA1, PMA2, VHT1, HNM1, AGP2, GNP1, BAP2, BAP3, TAT1, JEN1, AUS1, PDR11, FET4, HXT1, HXT10, HXT11, HXT13, HXT15, HXT16, HXT17, HXT2, HXT3, HXT4, HXT5, HXT6, HXT7, HXT8, HXT9, GIT1, GAL2, STL1, FPS1, GUP1, GUP2, OPT1, AQY1, AQY2, LYP1, MAL11, MAL31, MPH2, MPH3, MUP1, MUP3, MMP1, TNA1, NHA1, DTR1, MEP1, MEP2, MEP3, ATO3, PTR2, PHO84, PHO87, PHO89, PHO90, PHO91, FEN2, TPO4, TPO1, TPO5, SSU1, SUL1, SUL2, VSB1, TPO3, TPO2, THI7, NRT1, THI72, DUR3, FUI1, FUN26